One subsystem of Helicobacter_pylori_26695_GCF_000307795.1 (wupeng1998/PEAR), a genome-scale metabolic model of Helicobacter pylori 26695: 22 reactions and 14 genes.
The model file names no subsystems; reactions are grouped by the subsystem or pathway that their identifiers have in BiGG, VMH, KEGG or MetaCyc, so a group may be only a fragment of its pathway.

1. Dihydoorotic acid dehydrogenase (quinone8), EC 1.3.5.2
   (S)-Dihydroorotate + Ubiquinone-8 => Orotate + Ubiquinol-8  (cytosol)
   Genes: WP_000967190.1

2. Orotate phosphoribosyltransferase, EC 2.4.2.10
   Orotidine 5'-phosphate + Diphosphate <=> Orotate + 5-Phospho-alpha-D-ribose 1-diphosphate  (cytosol)
   Genes: WP_000351558.1

3. Phosphoribosylglycinamide synthase, EC 6.3.4.13
   ATP + Glycine + 5-Phospho-beta-D-ribosylamine => ADP + N1-(5-Phospho-D-ribosyl)glycinamide + H+ + Phosphate  (cytosol)
   Genes: WP_000654350.1

4. Phosphoribosylglycinamide formyltransferase, EC 2.1.2.2
   1198 10-Formyltetrahydrofolate + 1198 N1-(5-Phospho-D-ribosyl)glycinamide <=> 1198 N2-Formyl-N1-(5-phospho-D-ribosyl)glycinamide + 1198 H+ + 1198 5,6,7,8-Tetrahydrofolate  (cytosol)
   Genes: WP_000654350.1

5. Phosphoribosylformylglycinamidine synthase, EC 6.3.5.3
   ATP + N2-Formyl-N1-(5-phospho-D-ribosyl)glycinamide + L-Glutamine + H2O => ADP + 2-(Formamido)-N1-(5-phospho-D-ribosyl)acetamidine + L-Glutamate + H+ + Phosphate  (cytosol)
   Genes: Unknow

6. Phosphoribosylaminoimidazole synthase, EC 6.3.3.1
   1198 ATP + 1198 2-(Formamido)-N1-(5-phospho-D-ribosyl)acetamidine => 1198 ADP + 1198 5-amino-1-(5-phospho-D-ribosyl)imidazole + 2396 H+ + 1198 Phosphate  (cytosol)
   Genes: WP_000654350.1

7. Phosphoribosylaminoimidazolecarboxamide formyltransferase, EC 2.1.2.3, 3.5.4.10
   10-Formyltetrahydrofolate + 5-Amino-1-(5-Phospho-D-ribosyl)imidazole-4-carboxamide <=> 5-Formamido-1-(5-phospho-D-ribosyl)imidazole-4-carboxamide + 5,6,7,8-Tetrahydrofolate  (cytosol)
   Genes: Unknow

8. IMP cyclohydrolase, EC 2.1.2.3, 3.5.4.10
   H2O + IMP <=> 5-Formamido-1-(5-phospho-D-ribosyl)imidazole-4-carboxamide  (cytosol)
   Genes: Unknow

9. Aspartate carbamoyltransferase, EC 2.1.3.2
   L-Aspartate + Carbamoyl phosphate => N-Carbamoyl-L-aspartate + H+ + Phosphate  (cytosol)
   Genes: WP_001126584.1 or WP_001124546.1

10. CTP synthase (glutamine), EC 6.3.4.2
   ATP + L-Glutamine + H2O + UTP => ADP + CTP + L-Glutamate + 2 H+ + Phosphate  (cytosol)
   Genes: WP_000373222.1

11. Dihydroorotic acid (menaquinone-8), EC 1.3.5.2
   (S)-Dihydroorotate + Menaquinone 8 => Menaquinol 8 + Orotate  (cytosol)
   Genes: WP_000967190.1

12. Orotidine-5'-phosphate decarboxylase, EC 4.1.1.23
   H+ + Orotidine 5'-phosphate => CO2 + UMP  (cytosol)
   Genes: WP_001175296.1

13. Phosphoribosylaminoimidazolesuccinocarboxamide synthase, EC 6.3.2.6
   5-amino-1-(5-phospho-D-ribosyl)imidazole-4-carboxylate + L-Aspartate + ATP => (S)-2-[5-Amino-1-(5-phospho-D-ribosyl)imidazole-4-carboxamido]succinate + ADP + H+ + Phosphate  (cytosol)
   Genes: Unknow

14. Adenylosuccinate lyase, EC 4.3.2.2
   (S)-2-[5-Amino-1-(5-phospho-D-ribosyl)imidazole-4-carboxamido]succinate <=> 5-Amino-1-(5-Phospho-D-ribosyl)imidazole-4-carboxamide + Fumarate  (cytosol)
   Genes: WP_000893828.1

15. Adenylsuccinate lyase, EC 4.3.2.2
   N6-(1,2-Dicarboxyethyl)-AMP <=> AMP + Fumarate  (cytosol)
   Genes: WP_000893828.1

16. Fumarate dependent DHORD, EC 1.3.98.1
   (S)-Dihydroorotate + Fumarate => Orotate + Succinate  (cytosol)
   Genes: none (spontaneous)

17. Adenylosuccinate synthase, EC 6.3.4.4
   L-Aspartate + GTP + IMP => N6-(1,2-Dicarboxyethyl)-AMP + GDP + 2 H+ + Phosphate  (cytosol)
   Genes: WP_000796173.1

18. GMP reductase, EC 1.7.1.7
   GMP + 2 H+ + Nicotinamide adenine dinucleotide phosphate - reduced => IMP + Nicotinamide adenine dinucleotide phosphate + Ammonium  (cytosol)
   Genes: WP_000862222.1

19. IMP dehydrogenase, EC 1.1.1.205
   H2O + IMP + Nicotinamide adenine dinucleotide => H+ + Nicotinamide adenine dinucleotide - reduced + Xanthosine 5'-phosphate  (cytosol)
   Genes: WP_001221712.1

20. GMP synthase, EC 6.3.5.2
   ATP + L-Glutamine + H2O + Xanthosine 5'-phosphate => AMP + L-Glutamate + GMP + 2 H+ + Diphosphate  (cytosol)
   Genes: WP_000604593.1

21. Guanylate kinase  GMPdATP, EC 2.7.4.8
   DATP + GMP <=> DADP + GDP  (cytosol)
   Genes: WP_000551230.1

22. GMP synthase, EC 6.3.5.2
   ATP + Ammonium + Xanthosine 5'-phosphate => AMP + GMP + 2 H+ + Diphosphate  (cytosol)
   Genes: WP_000604593.1

Subsystem: Purine and Pyrimidine Biosynthesis